Glycolysis / Gluconeogenesis in Shewanella oneidensis MR-1
Subsystem of Luo2022 - iLJ1162-genome-scale metabolic network Shewanella oneidensis MR-1 (matthew169169/aivc), a genome-scale metabolic model of Shewanella oneidensis MR-1. It holds 22 reactions and 30 genes.
The model file names no subsystems; reactions are grouped by the subsystem or pathway that their identifiers have in BiGG, VMH, KEGG or MetaCyc, so a group may be only a fragment of its pathway.

- ATP + Oxaloacetate => ADP + CO2 + Phosphoenolpyruvate in the cytosol. ATP oxaloacetate carboxy lyase transphosphorylatingphosphoenolpyruvate forming (EC 4.1.1.49), encoded by SO_0162.
- ADP + Phosphoenolpyruvate + H+ => ATP + Pyruvate in the cytosol. ATP pyruvate 2 O phosphotransferase (EC 2.7.1.40), encoded by SO_2491.
- Pyruvate + TPP + H+ => CO2 + 2-Hydroxyethyl-ThPP in the cytosol. pyruvate thiamin diphosphate acetaldehydetransferase decarboxylating (EC 4.1.1.1), encoded by ((SO_3262 or SO_4347 or SO_2279) and (SO_2278 or SO_4346)) or SO_0424.
- Lipoamide + 2-Hydroxyethyl-ThPP <=> TPP + S-Acetyldihydrolipoamide in the cytosol. 2-(alpha-Hydroxyethyl)thiamine diphosphate:lipoamide (EC 1.2.4.1), encoded by SO_0424.
- 2-Phospho-D-glycerate <=> H2O + Phosphoenolpyruvate in the cytosol. 2 phospho D glycerate hydro lyase phosphoenolpyruvate forming (EC 4.2.1.11), encoded by SO_3440 or SO_4575.
- Oxaloacetate + ITP => CO2 + Phosphoenolpyruvate + IDP in the cytosol. ITP oxaloacetate carboxy lyase adding ITP phosphoenolpyruvate forming (EC 4.1.1.32), encoded by SO_4249.
- Oxaloacetate + GTP => CO2 + GDP + Phosphoenolpyruvate in the cytosol. GTP oxaloacetate carboxy lyase adding GTPphosphoenolpyruvate forming (EC 4.1.1.32), encoded by SO_4249.
- beta-D-Glucose 6-phosphate => D-fructose-6-phosphate in the cytosol. beta-D-Glucose 6-phosphate ketol-isomerase (EC 5.3.1.9), encoded by SO_3547.
- D-glucose-6-phosphate <=> D-fructose-6-phosphate in the cytosol. D glucose 6 phosphate aldose ketose isomerase (EC 5.3.1.9), encoded by SO_3547.
- 2-Phospho-D-glycerate <=> 3-Phosphoglycerate in the cytosol. 2-Phospho-D-glycerate 2,3-phosphomutase (EC 5.4.2.12), encoded by SO_0049.
- ATP + 3-Phosphoglycerate <=> ADP + 1,3-Bisphospho-D-glycerate in the cytosol. ATP:3-phospho-D-glycerate 1-phosphotransferase (EC 2.7.2.3), encoded by SO_0932.
- NAD + Phosphate + Glyceraldehyde3-phosphate <=> NADH + H+ + 1,3-Bisphospho-D-glycerate in the cytosol. D-Glyceraldehyde-3-phosphate:NAD+ oxidoreductase(phosphorylating) (EC 1.2.1.59), encoded by SO_0538 or SO_2345 or SO_2347.
- H2O + 1,3-Bisphospho-D-glycerate => Phosphate + H+ + 3-Phosphoglycerate in the cytosol. 3-Phospho-D-glyceroyl phosphate phosphohydrolase (EC 3.6.1.7), encoded by SO_2253.
- NADPH + H+ + 1,3-Bisphospho-D-glycerate => NADP + Phosphate + Glyceraldehyde3-phosphate in the cytosol. D-Glyceraldehyde-3-phosphate:NADP+ oxidoreductase(phosphorylating) (EC 1.2.1.59), encoded by SO_2347. Closed in the default model.
- Glyceraldehyde3-phosphate <=> Glycerone-phosphate in the cytosol. D glyceraldehyde 3 phosphate aldose ketose isomerase (EC 5.3.1.1), encoded by SO_1200.
- NAD + Ethanol <=> NADH + H+ + Acetaldehyde in the cytosol. Ethanol:NAD+ oxidoreductase (EC 1.1.1.71), encoded by SO_2477 or SO_A0164 or SO_2136.
- H2O + NAD + Acetaldehyde => NADH + Acetate + 2 H+ in the cytosol. Acetaldehyde:NAD+ oxidoreductase (EC 1.2.1.5), encoded by SO_4480 or SO_3683.
- ATP + CoA + Acetate => PPi + AMP + Acetyl-CoA + H+ in the cytosol. Acetate:CoA ligase (AMP-forming) (EC 6.2.1.1), encoded by SO_2743.
- Acetyl-CoA + Dihydrolipoamide => CoA + S-Acetyldihydrolipoamide in the cytosol. acetyl-CoA:enzyme N6-(dihydrolipoyl)lysine S-acetyltransferase (EC 2.3.1.168), encoded by SO_0425.
- beta-D-Glucose 6-phosphate => D-glucose-6-phosphate in the cytosol. alpha-D-Glucose 6-phosphate ketol-isomerase (EC 5.3.1.9), encoded by SO_3547.
- Glucose-1-phosphate <=> D-glucose-6-phosphate in the cytosol. alpha-D-Glucose 1-phosphate 1,6-phosphomutase (EC 5.4.2.8), encoded by SO_2336 or SO_1755.
- D-Glucose <=> beta-D-Glucose in the cytosol. D glucose 1 epimerase (EC 5.1.3.3), encoded by SO_0693 or SO_2769.

Genes: SO_0162, SO_0424, SO_4249, SO_2491, SO_0538, SO_2345, SO_2347, SO_4480, SO_3683, SO_3547, SO_1200, SO_0425, SO_0932, SO_0049, SO_2253, SO_2477, SO_A0164, SO_2136, SO_3262, SO_4347, SO_2279, SO_2278, SO_4346, SO_3440, SO_4575, SO_2743, SO_2336, SO_1755, SO_0693, SO_2769